Fatty acid degradation in Desulfotomaculum carboxydivorans (strain DSM 14880 / VKM B-2319 / CO-1-SRB)
Subsystem of Path2Models BMID000000141826, a genome-scale metabolic model of Desulfotomaculum carboxydivorans (strain DSM 14880 / VKM B-2319 / CO-1-SRB). It holds 4 reactions and 7 genes.
The model assigns no subsystems; reactions are grouped by the KEGG pathway of their KEGG reaction, so a group may be only a fragment of its pathway. Arrows are two-way because the pipeline did not curate directions.

1. primary_alcohol:NAD+ oxidoreductase (MNXR5765_i), EC 1.1.1.1, 1.1.1.71
   H(+) + NADH(2-) + aldehyde ⇌ NAD(+) + a primary alcohol  (intracellular)
   Genes: Desca_1671 or MetaCyc_GHXC_447_MONOMER or MetaCyc_GHXC_1735_MONOMER or MetaCyc_GHXC_2011_MONOMER or MetaCyc_GHXC_2646_MONOMER

2. Palmitate:CoA ligase (AMP-forming) (MNXR2003_i), EC 6.2.1.12, 6.2.1.3
   diphosphate(3-) + AMP + palmitoyl-CoA ⇌ palmitate + CoA + ATP  (intracellular)
   Genes: Desca_0390

3. (S)-3-Hydroxybutanoyl-CoA hydro-lyase (MNXR1863_i), EC 4.2.1.-, 4.2.1.116, 4.2.1.17, 4.2.1.55
   H2O + crotonoyl-CoA(4-) ⇌ (S)-3-hydroxybutanoyl-CoA(4-)  (intracellular)

4. aldehyde:acceptor oxidoreductase (MNXR56228_i), EC 1.2.99.3, 1.2.99.6, 1.2.99.7
   H2O + aldehyde + an oxidized electron acceptor ⇌ H(+) + AH2 + fatty acid anion  (intracellular)
   Genes: MetaCyc_GHXC_1635_MONOMER

Genes: Desca_1671, MetaCyc_GHXC_447_MONOMER, MetaCyc_GHXC_1735_MONOMER, MetaCyc_GHXC_2011_MONOMER, MetaCyc_GHXC_2646_MONOMER, Desca_0390, MetaCyc_GHXC_1635_MONOMER